One subsystem of 1122992.3 (emmamglass/bacterialvaginosis_interactions), a genome-scale metabolic model of Hoylesella timonensis 4401737 = DSM 22865 = JCM 15640: 18 reactions and 15 genes.
The model file names no subsystems; reactions are grouped by the subsystem or pathway that their identifiers have in BiGG, VMH, KEGG or MetaCyc, so a group may be only a fragment of its pathway.
The model names genes by KEGG entries, such as peo:AS203_01225. These are probably homologs, not this organism's own genes.

1. Udp-2,3-Diacylglucosamine Pyrophosphatase, EC 3.6.1.54
   H2O + UDP-2,3-bis(3-hydroxytetradecanoyl)glucosamine => 2 H+ + UMP + Lipid X  (cytosol)
   Genes: peo:AS203_01225

2. Udp-2,3-Bis(3-Hydroxytetradecanoyl)Glucosamine:2,3-Bis-(3-Hydroxytetradecanoyl)-Alpha-D-Glucosaminyl-1-Phosphate 2,3-Bis(3-Hydroxytetradecanoyl)-Glucosaminyltransferase, EC 2.4.1.182
   Lipid X + UDP-2,3-bis(3-hydroxytetradecanoyl)glucosamine <=> Lipid A disaccharide + UDP  (cytosol)
   Genes: bacc:BRDCF_p905 or pje:CRM71_06135

3. Lipid-A 4'-Kinase, EC 2.7.1.130
   Lipid A disaccharide + ATP <=> Lipid IV(A) + ADP + H+  (cytosol)
   Genes: pdt:Prede_1994

4. Cmp-3-Deoxy-D-Manno-Oct-2-Ulosonate:Lipid Iva 3-Deoxy-D-Manno-Oct-2-Ulosonate Transferase, EC 2.4.99.12
   CMP-KDO + Lipid IV(A) <=> KDO-lipid IV(A) + CMP + H+  (cytosol)
   Genes: pdt:Prede_0190

5. Cmp-3-Deoxy-D-Manno-Oct-2-Ulosonate:(Kdo)-Lipid Iva 3-Deoxy-D-Manno-Oct-2-Ulosonate Transferase, EC 2.4.99.13
   KDO-lipid IV(A) + CMP-KDO <=> kdo2-lipid iva + CMP + H+  (cytosol)
   Genes: pdt:Prede_0190

6. LAUROYLACYLTRAN-RXN, EC 2.3.1.-, 2.3.1.241
   kdo2-lipid iva + Dodecanoyl-ACP <=> Lauroyl-KDO2-lipid IV(A) + ACP  (cytosol)
   Genes: pmz:HMPREF0659_A6393

7. Endotoxin Synthesis (myristoyl transferase), EC 2.3.1.-
   kdo2-lipid a + ACP <=> Lauroyl-KDO2-lipid IV(A) + Myristoyl-ACP  (cytosol)
   Genes: btrh:F543_17070

8. (3R)-3-Hydroxymyristoyl-[Acyl-Carrier Protein]:Udp-3-O-[(3R)-3-Hydroxymyristoyl]-Alpha-D-Glucosamine N-Acetyltransferase, EC 2.3.1.191
   UDP-2,3-bis(3-hydroxytetradecanoyl)glucosamine + ACP <=> UDP-3-O-(beta-hydroxymyristoyl)-D-glucosamine + HMA  (cytosol)
   Genes: pmz:HMPREF0659_A5821

9. LpxC deacetylase, EC 3.5.1.108
   UDP-3-O-(beta-hydroxymyristoyl)-N-acetylglucosamine + H2O <=> Acetate + UDP-3-O-(beta-hydroxymyristoyl)-D-glucosamine  (cytosol)
   Genes: pdn:HMPREF9137_0004

10. (R)-3-Hydroxytetradecanoly-[Acyl-Carrier-Protein]:Udp-N-Acetyl-Glucosamine 3-O-(3-Hydroxytetradecanoyl)Transferase, EC 2.3.1.129
   UDP-N-acetylglucosamine + H+ + HMA <=> UDP-3-O-(beta-hydroxymyristoyl)-N-acetylglucosamine + ACP  (cytosol)
   Genes: pdt:Prede_0554 or pdt:Prede_2670

11. 2-Dehydro-3-deoxy-D-octonate-8-phosphate, EC 2.5.1.55, 4.1.2.16
   D-Arabinose5-phosphate + H2O + Phosphoenolpyruvate => Phosphate + 3-Deoxy-D-manno-octulosonate8-phosphate  (cytosol)
   Genes: pdt:Prede_1924

12. 3-Deoxy-Manno-Octulosonate-8-Phosphatase, EC 3.1.3.45
   3-Deoxy-D-manno-octulosonate8-phosphate + H2O => Phosphate + KDO  (cytosol)
   Genes: peo:AS203_06685

13. CTP:3-deoxy-D-manno-octulosonate cytidylyltransferase, EC 2.7.7.38
   KDO + CTP => CMP-KDO + PPi + H+  (cytosol)
   Genes: lyj:FKV23_08795 or poc:NCTC13071_01407

14. sedoheptulose 7-phosphate isomerase, EC 5.3.1.28
   Sedoheptulose7-phosphate <=> D-Glycero-D-manno-heptose7-phosphate  (cytosol)

15. Atp:D-Glycero-Beta-D-Manno-Heptose 7-Phosphate 1-Phosphotransferase, EC 2.7.1.167
   ATP + D-Glycero-D-manno-heptose7-phosphate <=> D-Glycero-D-manno-heptose1-7-bisphosphate + ADP + H+  (cytosol)

16. D-Glycero-Beta-D-Manno-Heptose 1,7-Bisphosphate 7-Phosphohydrolase, EC 3.1.3.82
   D-Glycero-D-manno-heptose1-7-bisphosphate + H2O <=> D-Glycero-D-manno-heptose1-phosphate + Phosphate  (cytosol)

17. D-glycero-D-manno-hepose 1-phosphate adenyltransferase, EC 2.7.7.70
   ATP + D-Glycero-D-manno-heptose1-phosphate => PPi + ADP-D-glycero-D-manno-heptose  (cytosol)

18. ADP-D-glycero-D-manno-heptose 6-epimerase, EC 5.1.3.20
   ADP-D-glycero-D-manno-heptose <=> ADP-L-glycero-D-manno-heptose  (cytosol)

Subsystem: Lipopolysaccharide biosynthesis